Lactobacillus plantarum strain P22 (Tjmoutinho/Lactobacillus): Glycine, serine and threonine metabolism
Organism: Lactiplantibacillus plantarum
21 reactions and 29 genes.
The model file names no subsystems; reactions are grouped by the subsystem or pathway that their identifiers have in BiGG, VMH, KEGG or MetaCyc, so a group may be only a fragment of its pathway.

1. ATP:L-aspartate 4-phosphotransferase, EC 2.7.2.4
   ATP + L-Aspartate <-> ADP + 4-Phospho-L-aspartate  (cytosol)
   Genes: (1590_._325_._peg_._2394 or 1590_._325_._peg_._2574) or 1590_._325_._peg_._1356

2. L-Aspartate-4-semialdehyde:NADP+ oxidoreductase (phosphorylating), EC 1.2.1.11
   NADPH + H+ + 4-Phospho-L-aspartate -> NADP + Phosphate + L-Aspartate4-semialdehyde  (cytosol)
   Genes: 1590_._325_._peg_._2929 or 1590_._325_._peg_._2929

3. L-Homoserine:NAD+ oxidoreductase, EC 1.1.1.3
   NAD + L-Homoserine <-> NADH + H+ + L-Aspartate4-semialdehyde  (cytosol)
   Genes: (1590_._325_._peg_._2806 or 1590_._325_._peg_._2902) or (1590_._325_._peg_._2806 or 1590_._325_._peg_._2902)

4. L-Homoserine:NADP+ oxidoreductase, EC 1.1.1.3
   NADP + L-Homoserine <-> NADPH + H+ + L-Aspartate4-semialdehyde  (cytosol)
   Genes: (1590_._325_._peg_._2806 or 1590_._325_._peg_._2902) or (1590_._325_._peg_._2806 or 1590_._325_._peg_._2902)

5. ATP:(R)-glycerate 3-phosphotransferase, EC 2.7.1.31
   ATP + Glycerate <-> ADP + H+ + 3-Phosphoglycerate  (cytosol)
   Genes: 1590_._325_._peg_._500

6. 3-Phospho-D-glycerate:NAD+ 2-oxidoreductase, EC 1.1.1.95
   NAD + 3-Phosphoglycerate <-> NADH + H+ + 3-Phosphonooxypyruvate  (cytosol)
   Genes: 1590_._325_._peg_._1538 or 1590_._325_._peg_._978

7. 3-Phosphoserine:2-oxoglutarate aminotransferase, EC 2.6.1.52
   2-Oxoglutarate + phosphoserine <-> L-Glutamate + 3-Phosphonooxypyruvate  (cytosol)
   Genes: 1590_._325_._peg_._1537

8. D-Glycerate:NADP+ 2-oxidoreductase, EC 1.1.1.79, 1.1.1.81
   NADP + Glycerate <-> NADPH + H+ + Hydroxypyruvate  (cytosol)
   Genes: 1590_._325_._peg_._144 or 1590_._325_._peg_._144

9. D-Glycerate:NAD+ 2-oxidoreductase, EC 1.1.1.26, 1.1.1.29, 1.1.1.81
   NAD + Glycerate <-> NADH + H+ + Hydroxypyruvate  (cytosol)
   Genes: 1590_._325_._peg_._144 or 1590_._325_._peg_._144 or 1590_._325_._peg_._144

10. ATP:L-homoserine O-phosphotransferase, EC 2.7.1.39
   ATP + L-Homoserine <-> ADP + H+ + O-Phospho-L-homoserine  (cytosol)
   Genes: 1590_._325_._peg_._2805

11. O-phospho-L-homoserine phosphate-lyase (adding water;L-threonine-forming), EC 4.2.3.1, 4.2.99.2
   H2O + O-Phospho-L-homoserine -> Phosphate + L-Threonine  (cytosol)
   Genes: 1590_._325_._peg_._1007

12. L-Arginine:glycine amidinotransferase, EC 2.1.4.1
   Glycine + L-Arginine <-> Ornithine + Glycocyamine  (cytosol)
   Genes: 1590_._325_._peg_._1135 or 1590_._325_._peg_._691

13. rxn12191, EC 1.1.1.-, 1.1.1.1
   NADP + Choline <-> NADPH + H+ + Betaine aldehyde  (cytosol)
   Genes: 1590_._325_._peg_._1182 or 1590_._325_._peg_._1796 or 1590_._325_._peg_._1994 or 1590_._325_._peg_._2505 or 1590_._325_._peg_._316

14. choline dehydrogenase, EC 1.1.1.1
   NAD + Choline <-> NADH + H+ + Betaine aldehyde  (cytosol)
   Genes: 1590_._325_._peg_._1182 or 1590_._325_._peg_._1796 or 1590_._325_._peg_._1994 or 1590_._325_._peg_._2505 or 1590_._325_._peg_._316

15. L-cystathionine cysteine-lyase (deaminating; 2-oxobutanoate-forming), EC 4.4.1.1
   H2O + Cystathionine -> NH3 + L-Cysteine + 2-Oxobutyrate  (cytosol)
   Genes: 1590_._325_._peg_._2438

16. L-serine hydro-lyase (adding hydrogen sulfide, L-cysteine-forming), EC 4.2.1.22
   L-Serine + H+ + H2S <-> H2O + L-Cysteine  (cytosol)
   Genes: 1590_._325_._peg_._2439

17. D-serine ammonia-lyase, EC 4.3.1.18
   D-Serine -> NH3 + Pyruvate  (cytosol)
   Genes: 1590_._325_._peg_._990

18. L-serine ammonia-lyase, EC 4.2.1.13, 4.3.1.17, 4.3.1.19
   L-Serine -> NH3 + Pyruvate  (cytosol)
   Genes: 1590_._325_._peg_._1381 and 1590_._325_._peg_._1382

19. 5,10-Methylenetetrahydrofolate:glycine hydroxymethyltransferase, EC 2.1.2.1
   H2O + Glycine + 5-10-Methylenetetrahydrofolate <-> L-Serine + Tetrahydrofolate  (cytosol)
   Genes: 1590_._325_._peg_._2105

20. L-serine hydro-lyase [adding 1-C-(indol-3-yl)glycerol 3-phosphate; L-tryptophan and glyceraldehyde-3-phosphate-forming], EC 4.2.1.20
   L-Serine + Indoleglycerol phosphate -> H2O + L-Tryptophan + Glyceraldehyde3-phosphate  (cytosol)
   Genes: 1590_._325_._peg_._1188 and 1590_._325_._peg_._1189

21. S-aminomethyldihydrolipoylprotein:(6S)-tetrahydrofolate aminomethyltransferase (ammonia-forming), EC 2.1.2.10
   Tetrahydrofolate + S-Aminomethyldihydrolipoylprotein -> NH3 + 5-10-Methylenetetrahydrofolate + Dihydrolipolprotein  (cytosol)
   Genes: 1590_._325_._peg_._1040